A KEGG organism pathway
Organism: Achromobacter sp. HNDS-1 (Prokaryotes > Bacteria > Betaproteobacteria > Achromobacter)
Derived from the reference map by orthology, which does not show that the pathway is active here.
Only part of this genome's gene assignments is listed here.

Reaction sequence 1
1. 3-Phospho-D-glycerate => 3-Phosphonooxypyruvate. 3-Phospho-D-glycerate + NAD+ <=> 3-Phosphonooxypyruvate + NADH + H+ (R01513, EC 1.1.1.95). Catalysed by D-3-phosphoglycerate dehydrogenase / 2-oxoglutarate reductase: serA (ABFG95_17200).
2. 3-Phosphonooxypyruvate => O-Phospho-L-serine. O-Phospho-L-serine + 2-Oxoglutarate <=> 3-Phosphonooxypyruvate + L-Glutamate (R04173, EC 2.6.1.52). Catalysed by phosphoserine aminotransferase: serC (ABFG95_22130).
3. O-Phospho-L-serine => L-Serine. O-Phospho-L-serine + H2O <=> L-Serine + Orthophosphate (R00582, EC 3.1.3.3). Catalysed by phosphoserine phosphatase: serB (ABFG95_00375), serB (ABFG95_21070).

Further reactions
Glycine => L-Serine. 5,10-Methylenetetrahydrofolate + Glycine + H2O <=> Tetrahydrofolate + L-Serine (R00945, EC 2.1.2.1). Catalysed by glycine hydroxymethyltransferase: glyA (ABFG95_18135).
2-Phospho-D-glycerate <=> Phosphoenolpyruvate. 2-Phospho-D-glycerate <=> Phosphoenolpyruvate + H2O (R00658, EC 4.2.1.11). Catalysed by enolase 1/2/3: eno (ABFG95_01575), eno (ABFG95_21670).
Phosphoenolpyruvate => Oxaloacetate. Orthophosphate + Oxaloacetate <=> H2O + Phosphoenolpyruvate + CO2 (R00345, EC 4.1.1.31). Catalysed by phosphoenolpyruvate carboxylase: ppc (ABFG95_12560).
Oxaloacetate => (S)-Malate. (S)-Malate + NAD+ <=> Oxaloacetate + NADH + H+ (R00342, EC 1.1.1.37). Catalysed by malate dehydrogenase: ABFG95_21750.
Acetate <=> Acetyl-CoA. ATP + Acetate + CoA <=> AMP + Diphosphate + Acetyl-CoA (R00235, EC 6.2.1.1). Catalysed by acetyl-CoA synthetase: acs (ABFG95_21555), ABFG95_21695.
(2R)-3-Sulfolactate => 3-Sulfopyruvate. (2R)-3-Sulfolactate + NAD+ <=> 3-Sulfopyruvate + NADH + H+ (R07136, EC 1.1.1.37). Catalysed by malate dehydrogenase: ABFG95_21750.
Glycerone phosphate <=> D-Fructose 1,6-bisphosphate. D-Fructose 1,6-bisphosphate <=> Glycerone phosphate + D-Glyceraldehyde 3-phosphate (R01068, EC 4.1.2.13). Catalysed by fructose-bisphosphate aldolase, class II: fba (ABFG95_08760).
L-Serine => 5,10-Methylenetetrahydromethanopterin. L-Serine + 5,6,7,8-Tetrahydromethanopterin <=> 5,10-Methylenetetrahydromethanopterin + Glycine + H2O (R09099, EC 2.1.2.1). Catalysed by glycine hydroxymethyltransferase: glyA.
2-Phospho-D-glycerate <=> 3-Phospho-D-glycerate (R01518, EC 5.4.2.11). Catalysed by 2,3-bisphosphoglycerate-dependent phosphoglycerate mutase: gpmA (ABFG95_13000); 2,3-bisphosphoglycerate-dependent phosphoglycerate mutase: ABFG95_08395.
Formate => CO2. Formate + NAD+ <=> H+ + CO2 + NADH (R00519, EC 1.17.1.9). Catalysed by formate dehydrogenase major subunit: fdhF (ABFG95_09330), fdnG (ABFG95_16525).
S-Formylglutathione => Formate. S-Formylglutathione + H2O <=> Formate + Glutathione (R00527, EC 3.1.2.12). Catalysed by S-formylglutathione hydrolase: fghA (ABFG95_15960).

Other genes on the map
torC (ABFG95_25505): trimethylamine-N-oxide reductase (cytochrome c), cytochrome c-type subunit TorC [K03532]

The pathway described above: Methane metabolism - Achromobacter sp. HNDS-1
KEGG pathway achh00680
Class: Metabolism > Energy metabolism

Modules complete in this genome
Serine biosynthesis, glycerate-3P => serine (M00020)
